Oxidative Phosphorylation in an organism or community that the file does not name
Subsystem of iECABU_c1320 (pascalaldo/bigg_models_data), a genome-scale metabolic model of an organism or community that the file does not name. It holds 49 reactions and 89 genes.

1. ATP synthase (four protons for one ATP) (periplasm) (ATPS4rpp), EC 3.6.3.14
   ADP [cytosol] + 4 H+ [periplasm] + Phosphate [cytosol] ⇌ 3 H+ [cytosol] + H2O [cytosol] + ATP [cytosol]
   Genes: ((ECABU_c42210 and ECABU_c42220 and ECABU_c42230) and (ECABU_c42150 and ECABU_c42160 and ECABU_c42170 and ECABU_c42190 and ECABU_c42200) and ECABU_c42240) or ((ECABU_c42210 and ECABU_c42220 and ECABU_c42230) and (ECABU_c42150 and ECABU_c42160 and ECABU_c42170 and ECABU_c42190 and ECABU_c42200))

2. gamma-butyrobetainyl-CoA: carnitine CoA transferase (CRNBTCT), EC 2.8.3.21
   gamma-butyrobetainyl-CoA + L-Carnitine ⇌ gamma-butyrobetaine + L-Carnitinyl-CoA  (cytosol)
   Genes: ECABU_c00430

3. carnitine-CoA racemase (CRNCAR), EC 5.1.1
   L-Carnitinyl-CoA ⇌ D-carnitinyl-CoA  (cytosol)
   Genes: ECABU_c00410

4. crotonobetainyl-CoA: carnitine CoA transferase (CRNCBCT), EC 2.8.3.21
   crotonobetainyl-CoA + L-Carnitine ⇌ L-Carnitinyl-CoA + crotonobetaine  (cytosol)
   Genes: ECABU_c00430

5. Carnityl-CoA dehydratse (CRNCDH), EC 4.2.1.149
   L-Carnitinyl-CoA ⇌ crotonobetainyl-CoA + H2O  (cytosol)
   Genes: ECABU_c00410

6. Crotonobetaine-CoA Ligase (CTBTCAL2)
   CoA + crotonobetaine + ATP → ADP + Phosphate + crotonobetainyl-CoA  (cytosol)
   Genes: ECABU_c00420

7. Carnitine-CoA Ligase (CRNCAL2)
   CoA + L-Carnitine + ATP → ADP + Phosphate + L-Carnitinyl-CoA  (cytosol)
   Genes: ECABU_c00420

8. D-Carnitine-CoA Ligase (CRNDCAL2)
   CoA + D-Carnitine + ATP → ADP + Phosphate + D-carnitinyl-CoA  (cytosol)
   Genes: ECABU_c00420

9. cytochrome oxidase bd (ubiquinol-8: 2 protons) (periplasm) (CYTBDpp)
   0.5 O2 [cytosol] + 2 H+ [cytosol] + Ubiquinol-8 [cytosol] → 2 H+ [periplasm] + Ubiquinone-8 [cytosol] + H2O [cytosol]
   Genes: ECABU_c10110 and ECABU_c10120

10. cytochrome oxidase bo3 (ubiquinol-8: 4 protons) (periplasm) (CYTBO3_4pp)
   0.5 O2 [cytosol] + 4 H+ [cytosol] + Ubiquinol-8 [cytosol] → 4 H+ [periplasm] + Ubiquinone-8 [cytosol] + H2O [cytosol]
   Genes: ECABU_c05080 and ECABU_c05090 and ECABU_c05100 and ECABU_c05110

11. formate dehydrogenase (quinone-8) (periplasm) (FDH4pp)
   Ubiquinone-8 [cytosol] + 2 H+ [cytosol] + Formate [periplasm] → H+ [periplasm] + CO2 [periplasm] + Ubiquinol-8 [cytosol]
   Genes: (ECABU_c43970 and ECABU_c43980 and ECABU_c17080) or (ECABU_c17080 and ECABU_c17110 and ECABU_c17120)

12. glycerol-3-phosphate dehydrogenase (ubiquinone-8) (G3PD5)
   Ubiquinone-8 + Glycerol 3-phosphate → Dihydroxyacetone phosphate + Ubiquinol-8  (cytosol)
   Genes: (ECABU_c25750 and ECABU_c25760 and ECABU_c25770) or ECABU_c38460

13. Glucose dehydrogenase (ubiquinone-8 as acceptor) (periplasm) (GLCDpp)
   Ubiquinone-8 [cytosol] + D-Glucose [periplasm] + H2O [periplasm] → H+ [periplasm] + D-Gluconate [periplasm] + Ubiquinol-8 [cytosol]
   Genes: ECABU_c01370 or ECABU_c08780

14. hydrogenase (ubiquinone-8: 2 protons) (periplasm) (HYD1pp)
   H2 [cytosol] + Ubiquinone-8 [cytosol] + 2 H+ [cytosol] → 2 H+ [periplasm] + Ubiquinol-8 [cytosol]
   Genes: (ECABU_c10050 and ECABU_c10060 and ECABU_c10070) or (ECABU_c34000 and ECABU_c34010 and ECABU_c34020 and ECABU_c34030) or (ECABU_c29900 and ECABU_c29910 and ECABU_c29920 and ECABU_c29930 and ECABU_c29940 and ECABU_c29950)

15. L-Lactate dehydrogenase (ubiquinone) (L-LACD2)
   Ubiquinone-8 + L-Lactate → Pyruvate + Ubiquinol-8  (cytosol)
   Genes: ECABU_c40460 or (ECABU_c03970 and ECABU_c03980 and ECABU_c03990)

16. pyruvate oxidase (POX)
   Pyruvate + Ubiquinone-8 + H2O → Acetate + CO2 + Ubiquinol-8  (cytosol)
   Genes: ECABU_c09120

17. D-lactate dehydrogenase (LDH_D2)
   D-Lactate + Ubiquinone-8 → Pyruvate + Ubiquinol-8  (cytosol)
   Genes: ECABU_c24630

18. NADH dehydrogenase (ubiquinone-8 & 3 protons) (periplasm) (NADH16pp), EC 1.6.5.3
   Ubiquinone-8 [cytosol] + 4 H+ [cytosol] + NADH [cytosol] → 3 H+ [periplasm] + NAD+ [cytosol] + Ubiquinol-8 [cytosol]
   Genes: ECABU_c26080 and ECABU_c26090 and ECABU_c26100 and ECABU_c26110 and ECABU_c26120 and ECABU_c26130 and ECABU_c26140 and ECABU_c26150 and ECABU_c26160 and ECABU_c26170 and ECABU_c26180 and ECABU_c26190 and ECABU_c26200

19. NADH dehydrogenase (ubiquinone-8 ) (NADH5)
   Ubiquinone-8 + H+ + NADH → NAD+ + Ubiquinol-8  (cytosol)
   Genes: ECABU_c13230

20. NADPH Quinone Reductase (Ubiquinone-8) (NADPHQR2)
   Ubiquinone-8 + H+ + NADPH → NADP+ + Ubiquinol-8  (cytosol)
   Genes: ECABU_c34370

21. NAD transhydrogenase (NADTRHD), EC 1.6.1.1, 1.6.1.2, 1.6.1.3
   NAD+ + NADPH → NADP+ + NADH  (cytosol)
   Genes: ECABU_c44750 or (ECABU_c17980 and ECABU_c17990)

22. Nitrate reductase (Ubiquinol-8) (periplasm) (NO3R1pp)
   Nitrate [cytosol] + 2 H+ [cytosol] + Ubiquinol-8 [cytosol] → Nitrite [cytosol] + Ubiquinone-8 [cytosol] + H2O [cytosol] + 2 H+ [periplasm]
   Genes: (ECABU_c17020 and ECABU_c17030 and ECABU_c15010 and ECABU_c15000) or (ECABU_c15000 and ECABU_c15010 and ECABU_c15020 and ECABU_c15030)

23. nitrite Reductase (NADH) (NTRIR2x), EC 1.7.1.15, 1.7.1.4
   Nitrite + 5 H+ + 3 NADH → Ammonium + 3 NAD+ + 2 H2O  (cytosol)
   Genes: ECABU_c37890 and ECABU_c37900

24. polyphosphate kinase (PPK2r)
   Diphosphate + ATP ⇌ ADP + Inorganic triphosphate  (cytosol)
   Genes: ECABU_c28010

25. polyphosphate kinase (PPKr)
   Phosphate + ATP ⇌ ADP + Diphosphate  (cytosol)
   Genes: ECABU_c28010

26. quinol monooxygenase (Ubiquinol-8) (QMO2)
   2 O2 + Ubiquinol-8 → Ubiquinone-8 + 2 H+ + 2 Superoxide anion  (cytosol)
   Genes: ECABU_c34380

27. succinate dehydrogenase (irreversible) (SUCDi)
   Ubiquinone-8 + Succinate → Fumarate + Ubiquinol-8  (cytosol)
   Genes: ECABU_c07660 and ECABU_c07680 and ECABU_c07690 and ECABU_c07700

28. NAD(P) transhydrogenase (periplasm) (THD2pp), EC 1.6.1.1
   2 H+ [periplasm] + NADP+ [cytosol] + NADH [cytosol] → 2 H+ [cytosol] + NAD+ [cytosol] + NADPH [cytosol]
   Genes: ECABU_c17980 and ECABU_c17990

29. thioredoxin reductase (NADPH) (TRDR), EC 1.6.4.5, 1.8.1.9
   Oxidized thioredoxin + H+ + NADPH → Reduced thioredoxin + NADP+  (cytosol)
   Genes: (ECABU_c42610 and ECABU_c09290) or (ECABU_c09290 and ECABU_c28840)

30. cytochrome oxidase bd (menaquinol-8: 2 protons) (periplasm) (CYTBD2pp)
   Menaquinol 8 [cytosol] + 2 H+ [cytosol] + 0.5 O2 [cytosol] → 2 H+ [periplasm] + Menaquinone 8 [cytosol] + H2O [cytosol]
   Genes: ECABU_c10110 and ECABU_c10120

31. Formate Dehydrogenase (menaquinone-8) (periplasm) (FDH5pp)
   2 H+ [cytosol] + Formate [periplasm] + Menaquinone 8 [cytosol] → Menaquinol 8 [cytosol] + H+ [periplasm] + CO2 [periplasm]
   Genes: (ECABU_c17080 and ECABU_c17110 and ECABU_c17120) or (ECABU_c43970 and ECABU_c43980 and ECABU_c17080)

32. Dimethyl sulfoxide reductase (Menaquinol 8) (DMSOR1)
   Menaquinol 8 + Dimethyl sulfoxide → Dimethyl sulfide + Menaquinone 8 + H2O  (cytosol)
   Genes: ECABU_c17830 and ECABU_c17840 and ECABU_c17850 and ECABU_c17860

33. glycerol-3-phosphate dehydrogenase (menaquinone-8) (G3PD6)
   Glycerol 3-phosphate + Menaquinone 8 → Menaquinol 8 + Dihydroxyacetone phosphate  (cytosol)
   Genes: ECABU_c25750 and ECABU_c25760 and ECABU_c25770

34. Nitrate reductase (Menaquinol-8) (periplasm) (NO3R2pp)
   Nitrate [cytosol] + Menaquinol 8 [cytosol] + 2 H+ [cytosol] → Nitrite [cytosol] + 2 H+ [periplasm] + Menaquinone 8 [cytosol] + H2O [cytosol]
   Genes: (ECABU_c17020 and ECABU_c17030 and ECABU_c15010 and ECABU_c15000) or (ECABU_c15000 and ECABU_c15010 and ECABU_c15020 and ECABU_c15030)

35. Hydrogenase (menaquinone8: 2 protons) (periplasm) (HYD2pp)
   H2 [cytosol] + 2 H+ [cytosol] + Menaquinone 8 [cytosol] → 2 H+ [periplasm] + Menaquinol 8 [cytosol]
   Genes: (ECABU_c10050 and ECABU_c10060 and ECABU_c10070) or (ECABU_c34000 and ECABU_c34010 and ECABU_c34020 and ECABU_c34030)

36. quinol monooxygenase (menaquinol 8) (QMO3)
   Menaquinol 8 + 2 O2 → 2 H+ + Menaquinone 8 + 2 Superoxide anion  (cytosol)
   Genes: ECABU_c34380

37. L-Lactate dehydrogenase (menaquinone) (L-LACD3)
   Menaquinone 8 + L-Lactate → Pyruvate + Menaquinol 8  (cytosol)
   Genes: ECABU_c40460 or (ECABU_c03970 and ECABU_c03980 and ECABU_c03990)

38. Trimethylamine N-oxide reductase (menaquinol 8) (TMAOR1)
   Menaquinol 8 + H+ + Trimethylamine N-oxide → trimethylamine + Menaquinone 8 + H2O  (cytosol)
   Genes: ECABU_c17830 and ECABU_c17840 and ECABU_c17850 and ECABU_c17860

39. NADH dehydrogenase (menaquinone-8 & 0 protons) (NADH10)
   H+ + Menaquinone 8 + NADH → Menaquinol 8 + NAD+  (cytosol)
   Genes: ECABU_c13230

40. Trimethylamine N-oxide reductase (menaquinol 8) (periplasm) (TMAOR1pp)
   H+ [periplasm] + Menaquinol 8 [cytosol] + Trimethylamine N-oxide [periplasm] → H2O [periplasm] + Menaquinone 8 [cytosol] + trimethylamine [periplasm]
   Genes: ECABU_c10240 and ECABU_c10250

41. NADH dehydrogenase (menaquinone-8 & 3 protons) (periplasm) (NADH17pp), EC 1.6.5.3
   4 H+ [cytosol] + Menaquinone 8 [cytosol] + NADH [cytosol] → 3 H+ [periplasm] + Menaquinol 8 [cytosol] + NAD+ [cytosol]
   Genes: ECABU_c26080 and ECABU_c26090 and ECABU_c26100 and ECABU_c26110 and ECABU_c26120 and ECABU_c26130 and ECABU_c26140 and ECABU_c26150 and ECABU_c26160 and ECABU_c26170 and ECABU_c26180 and ECABU_c26190 and ECABU_c26200

42. Dimethyl sulfoxide reductase (Menaquinol 8) (periplasm) (DMSOR1pp)
   Menaquinol 8 [cytosol] + Dimethyl sulfoxide [periplasm] → Dimethyl sulfide [periplasm] + H2O [periplasm] + Menaquinone 8 [cytosol]

43. NADPH Quinone Reductase (Menaquinone-8) (NADPHQR3)
   H+ + Menaquinone 8 + NADPH → Menaquinol 8 + NADP+  (cytosol)
   Genes: ECABU_c34370

44. glycerol-3-phosphate dehydrogenase (demethylmenaquinone-8) (G3PD7), EC 1.1.99.5
   2-Demethylmenaquinone 8 + Glycerol 3-phosphate → 2-Demethylmenaquinol 8 + Dihydroxyacetone phosphate  (cytosol)
   Genes: ECABU_c25750 and ECABU_c25760 and ECABU_c25770

45. Trimethylamine N-oxide reductase (demethylmenaquinol 8) (periplasm) (TMAOR2pp)
   H+ [periplasm] + 2-Demethylmenaquinol 8 [cytosol] + Trimethylamine N-oxide [periplasm] → H2O [periplasm] + 2-Demethylmenaquinone 8 [cytosol] + trimethylamine [periplasm]
   Genes: ECABU_c10240 and ECABU_c10250

46. Hydrogenase (Demethylmenaquinone-8: 2 protons) (periplasm) (HYD3pp), EC 1.18.99.1
   H2 [cytosol] + 2 H+ [cytosol] + 2-Demethylmenaquinone 8 [cytosol] → 2 H+ [periplasm] + 2-Demethylmenaquinol 8 [cytosol]
   Genes: (ECABU_c10050 and ECABU_c10060 and ECABU_c10070) or (ECABU_c34000 and ECABU_c34010 and ECABU_c34020 and ECABU_c34030)

47. NADH dehydrogenase (demethylmenaquinone-8 & 3 protons) (periplasm) (NADH18pp), EC 1.6.5.3
   4 H+ [cytosol] + 2-Demethylmenaquinone 8 [cytosol] + NADH [cytosol] → 3 H+ [periplasm] + 2-Demethylmenaquinol 8 [cytosol] + NAD+ [cytosol]
   Genes: ECABU_c26080 and ECABU_c26090 and ECABU_c26100 and ECABU_c26110 and ECABU_c26120 and ECABU_c26130 and ECABU_c26140 and ECABU_c26150 and ECABU_c26160 and ECABU_c26170 and ECABU_c26180 and ECABU_c26190 and ECABU_c26200

48. NADH dehydrogenase (demethylmenaquinone-8 & 0 protons) (NADH9)
   H+ + 2-Demethylmenaquinone 8 + NADH → 2-Demethylmenaquinol 8 + NAD+  (cytosol)
   Genes: ECABU_c13230

49. NADPH Quinone Reductase (2-Demethylmenaquinone-8) (NADPHQR4)
   H+ + 2-Demethylmenaquinone 8 + NADPH → 2-Demethylmenaquinol 8 + NADP+  (cytosol)
   Genes: ECABU_c34370